# beta-Lactam resistance - Corynebacterium sp. sy039
KEGG pathway cory01501
Organism: Corynebacterium sp. sy039 (Prokaryotes > Bacteria > Actinomycetota > Corynebacterium)
The steps and any description are KEGG's general ones. This genome's genes are matched to them by orthology.
Class: Human Diseases > Drug resistance: antimicrobial

[Interactions and regulation (reference wiring, genes placed by orthology)]
beta-Lactam antibiotics inhibits FQV43_06920 [ftsI].
beta-Lactam antibiotics indirectly activates FQV43_03415 [oppB]/FQV43_03420 [oppC]/FQV43_03425 [oppF].
FQV43_03415 [oppB]/FQV43_03420 [oppC]/FQV43_03425 [oppF] indirectly activates FQV43_01355 [nagZ].

[Genes]
FQV43_01355: glycoside hydrolase family 3 protein [K01207; EC 3.2.1.52]
FQV43_03415: ABC transporter permease [K15581]
FQV43_03420: ABC transporter permease [K15582]
FQV43_03425: ABC transporter ATP-binding protein [K10823]
FQV43_06920: penicillin-binding protein 2 [K03587; EC 3.4.16.4]
